One subsystem of Generated by homology with MetaCyc database (JunGeng/Microbiota-D3), a genome-scale metabolic model of Intestinibacter bartlettii DSM 16795: 3 reactions and 3 genes.

1. homoserine O-succinyltransferase, EC 2.3.1.46
   L-homoserine + succinyl-CoA → CoA + O-succinyl-L-homoserine  (system)
   Genes: metA

2. cob(I)alamin-dependent methionine synthase, EC 2.1.1.13
   5-METHYL-THF-GLU-N + L-homocysteine → L-methionine + H4PteGlun  (system)
   Genes: WP_039905167.1

3. 2-iminopropanoate deaminase, EC 3.5.99.10
   2-iminopropanoate + H2O → ammonium + pyruvate  (system)
   Genes: NQ514_RS10590

Subsystem: L-methionine biosynthesis I